One subsystem of L_lactis_310 (DriesClose/Validation-PaRMMoSaHN), a genome-scale metabolic model of an organism or community that the file does not name: 12 reactions and 3 genes.

- Phosphate + Adenosine <=> Adenine + Ribose 1-phosphate in the cytosol. Adenosine:phosphate alpha-D-ribosyltransferase (EC 2.4.2.1), encoded by MAHDIM_05750. KEGG R01561; MetaNetX MNXR103343.
- Phosphate + Deoxyadenosine <=> Adenine + deoxyribose-1-phosphate in the cytosol. Deoxyadenosine:orthophosphate ribosyltransferase (EC 2.4.2.1), encoded by MAHDIM_05750. KEGG R02557; MetaNetX MNXR103344.
- Phosphate + Deoxyguanosine <=> Guanine + deoxyribose-1-phosphate in the cytosol. Deoxyguanosine:orthophosphate ribosyltransferase (EC 2.4.2.2, 2.4.2.4), encoded by MAHDIM_05750 or MAHDIM_07850. KEGG R01969; MetaNetX MNXR103346.
- Phosphate + Guanosine <=> Ribose 1-phosphate + Guanine in the cytosol. guanosine:phosphate alpha-D-ribosyltransferase (EC 2.4.2.1), encoded by MAHDIM_05750. KEGG R02147; MetaNetX MNXR103345.
- Phosphate + Inosine <=> Ribose 1-phosphate + HYXN in the cytosol. inosine:phosphate alpha-D-ribosyltransferase (EC 2.4.2.1), encoded by MAHDIM_05750. KEGG R01863; MetaNetX MNXR103347.
- Phosphate + Deoxyinosine <=> HYXN + deoxyribose-1-phosphate in the cytosol. Deoxyinosine:orthophosphate ribosyltransferase (EC 2.4.2.2, 2.4.2.4), encoded by MAHDIM_05750 or MAHDIM_07850. KEGG R02748; MetaNetX MNXR103348.
- Phosphate + Deoxyuridine <=> Uracil + deoxyribose-1-phosphate in the cytosol. deoxyuridine:orthophosphate 2-deoxy-D-ribosyltransferase (EC 2.4.2.2, 2.4.2.4), encoded by MAHDIM_05750 or MAHDIM_07850. KEGG R02484; MetaNetX MNXR97818.
- Phosphate + Nebularine <=> Ribose 1-phosphate + Purine in the cytosol. purine-nucleoside:phosphate ribosyltransferase (EC 2.4.2.1), encoded by MAHDIM_05750. KEGG R08368; MetaNetX MNXR103350.
- Chorismate => Prephenate in the cytosol. Chorismate pyruvatemutase (EC 5.4.99.5), encoded by MAHDIM_09910. KEGG R01715; MetaNetX MNXR96708.
- Phosphate + N-Ribosylnicotinamide => H+ + Ribose 1-phosphate + Nicotinamide in the cytosol. N-Ribosylnicotinamide:orthophosphate ribosyltransferase (EC 2.4.2.1), encoded by MAHDIM_05750. KEGG R02294; MetaNetX MNXR103048.
- Phosphate + Nicotinate D-ribonucleoside => H+ + Ribose 1-phosphate + Niacin in the cytosol. Nicotinate D-ribonucleoside:orthophosphate ribosyltransferase (EC 2.4.2.1), encoded by MAHDIM_05750. KEGG R02295; MetaNetX MNXR102011.
- Phosphate + Xanthosine => Ribose 1-phosphate + XAN in the cytosol. Xanthosine:orthophosphate ribosyltransferase (EC 2.4.2.1), encoded by MAHDIM_05750. KEGG R02297; MetaNetX MNXR103349.

Subsystem: salinosporamide A biosynthesis